Iron uptake and metabolism in an organism or community that the file does not name
Subsystem of SRR9220252.asm1 (Gibbons-Lab/2021_microbiome_course_data), a genome-scale metabolic model of an organism or community that the file does not name. It holds 6 reactions and 3 genes.
The model file names no subsystems; reactions are grouped by the subsystem or pathway that their identifiers have in BiGG, VMH, KEGG or MetaCyc, so a group may be only a fragment of its pathway.

1. Iron transport from ferric dicitrate via ABC system  periplasm (FE3DCIT2abcpp)
   ATP [cytosol] + Fe(III)dicitrate [periplasm] + H2O [cytosol] -> ADP [cytosol] + Fe(III)dicitrate [cytosol] + H+ [cytosol] + Phosphate [cytosol]
   Genes: k141_26_60 or k141_60_9

2. Ferric dicitrate chelation (FE3DCITCH)
   2 Citrate + Iron (Fe3+) <-> Fe(III)dicitrate  (cytosol)
   Genes: none (spontaneous)

3. Ferrypioverdine  Pputida specific  Ton dependent transport (FE3PYOVD2tonex)
   Ferrypyoverdine P putida KT2440 specific [extracellular space] + H+ [periplasm] -> Ferrypyoverdine P putida KT2440 specific [periplasm] + H+ [cytosol]

4. Ferrypyoverdine  dissociation reduction  Pputida specific (FE3PYOVDDR2)
   2 Ferrypyoverdine P putida KT2440 specific + Reduced pyrroloquinoline-quinone <-> 2 Fe2+ + 2 H+ + Pyrroloquinoline-quinone + 2 Pyoverdine P putida specific  (periplasm)

5. Pyoverdine export system (PYOVD2tex)
   ATP [cytosol] + H2O [cytosol] + Pyoverdine P putida specific [periplasm] -> ADP [cytosol] + H+ [cytosol] + Phosphate [cytosol] + Pyoverdine P putida specific [extracellular space]
   Genes: k141_74_142

6. Ferripyoverdine complex formation  P putida KT2440 specific (FE3PYOVDL2)
   Iron (Fe3+) + Pyoverdine P putida specific <-> Ferrypyoverdine P putida KT2440 specific  (extracellular space)
   Genes: none (spontaneous)

Genes: k141_26_60, k141_60_9, k141_74_142